Nicotinate and nicotinamide metabolism - Flavobacterium psychrophilum Z2
KEGG pathway fpsz00760
Organism: Flavobacterium psychrophilum Z2 (Prokaryotes > Bacteria > Bacteroidota > Flavobacterium)
Derived from the reference map by orthology, which does not show that the pathway is active here.
Class: Metabolism > Metabolism of cofactors and vitamins

## NAD biosynthesis, aspartate => quinolinate => NAD (module M00115, partly present)
1. L-Aspartate => Iminoaspartate. Reaction R00481 or R07410 or R07407. No gene is listed for this step.
2. Iminoaspartate => Quinolinate. Reaction R04292. No gene is listed for this step.
3. Quinolinate => Nicotinate D-ribonucleotide. Nicotinate D-ribonucleotide + Diphosphate + CO2 <=> Quinolinate + 5-Phospho-alpha-D-ribose 1-diphosphate (R03348, EC 2.4.2.19). Catalysed by nicotinate-nucleotide pyrophosphorylase (carboxylating): AMR72_16830.
4. Nicotinate D-ribonucleotide <=> Deamino-NAD+. ATP + Nicotinate D-ribonucleotide <=> Diphosphate + Deamino-NAD+ (R03005, EC 2.7.7.18). Catalysed by nicotinate-nucleotide adenylyltransferase: AMR72_10605.
5. Deamino-NAD+ => NAD+. ATP + Deamino-NAD+ + Ammonia <=> AMP + Diphosphate + NAD+ (R00189, EC 6.3.1.5). Catalysed by NAD+ synthase: AMR72_12770.

## Further reactions
- Maleic acid <=> Fumarate (R01087, EC 5.2.1.1). Catalysed by maleate isomerase: AMR72_01615.
- Succinate semialdehyde => Succinate. Succinate semialdehyde + NAD+ + H2O <=> Succinate + NADH + H+ (R00713, EC 1.2.1.16). Catalysed by succinate-semialdehyde dehydrogenase / glutarate-semialdehyde dehydrogenase: AMR72_00785, AMR72_02170.
- Succinate semialdehyde => Succinate. Succinate semialdehyde + NADP+ + H2O <=> Succinate + NADPH + H+ (R00714, EC 1.2.1.16, 1.2.1.79). Catalysed by succinate-semialdehyde dehydrogenase / glutarate-semialdehyde dehydrogenase: AMR72_00785, AMR72_02170.
- Nicotinate D-ribonucleotide => Nicotinate D-ribonucleoside. Nicotinate D-ribonucleotide + H2O <=> Nicotinate D-ribonucleoside + Orthophosphate (R03346, EC 3.1.3.5). Catalysed by 5'-nucleotidase: AMR72_16855, AMR72_08475; 5'/3'-nucleotidase: AMR72_07445.
- Nicotinate D-ribonucleoside <=> Nicotinate. Nicotinate D-ribonucleoside + Orthophosphate <=> Nicotinate + alpha-D-Ribose 1-phosphate + H+ (R02295, EC 2.4.2.1). Catalysed by purine-nucleoside phosphorylase: AMR72_14360.
- Nicotinamide D-ribonucleotide <=> NAD+. ATP + Nicotinamide D-ribonucleotide <=> Diphosphate + NAD+ (R00137, EC 2.7.7.18). Catalysed by nicotinate-nucleotide adenylyltransferase: AMR72_10605.
- NAD+ => NADP+. ATP + NAD+ <=> ADP + NADP+ (R00104, EC 2.7.1.23). Catalysed by NAD+ kinase: ppnK (AMR72_12310).
- NAD+ => Nicotinamide. NAD+ + Histone N6-acetyl-L-lysine + H2O <=> Nicotinamide + Histone-L-lysine + O-Acetyl-ADP-ribose + H+ (R10633, EC 2.3.1.286). Catalysed by NAD-dependent protein deacetylase/lipoamidase: AMR72_04220.
- NAD+ => Nicotinamide. NAD+ + Protein N6-acetyl-L-lysine + H2O <=> Nicotinamide + Protein lysine + O-Acetyl-ADP-ribose + H+ (R10634, EC 2.3.1.286). Catalysed by NAD-dependent protein deacetylase/lipoamidase: AMR72_04220.
- Nicotinamide D-ribonucleotide => Nicotinate D-ribonucleotide. Nicotinamide D-ribonucleotide + H2O <=> Nicotinate D-ribonucleotide + Ammonia (R02322, EC 3.5.1.42). Catalysed by nicotinamide-nucleotide amidase: AMR72_06665.
- Nicotinamide D-ribonucleotide => Nicotinamide-beta-riboside. Nicotinamide D-ribonucleotide + H2O <=> Nicotinamide-beta-riboside + Orthophosphate (R02323, EC 3.1.3.5). Catalysed by 5'-nucleotidase: AMR72_16855, AMR72_08475; 5'/3'-nucleotidase: AMR72_07445.
- Nicotinamide-beta-riboside <=> Nicotinamide. Nicotinamide-beta-riboside + Orthophosphate <=> Nicotinamide + alpha-D-Ribose 1-phosphate (R02294, EC 2.4.2.1). Catalysed by purine-nucleoside phosphorylase: AMR72_14360.
